One subsystem of GCA_003269275.1 (dienerlab/2026_strain_course), a genome-scale metabolic model of an organism or community that the file does not name: 12 reactions and 2 genes.

1. methionine aminotransferase, EC 2.6.1.1, 2.6.1.57, 2.6.1.5, 2.6.1.27
   L-Tyrosine + 4-methylthio 2-oxobutyrate <=> L-Methionine + p-hydroxyphenylpyruvate  (cytosol)
   Genes: QLTS01000001_1_201 or QLTS01000001_1_240

2. 2-keto-4-methylthiobutyrate transamination, EC 2.6.1.1, 2.6.1.57, 2.6.1.27
   L-Glutamate + 4-methylthio 2-oxobutyrate <=> 2-Oxoglutarate + L-Methionine  (cytosol)
   Genes: QLTS01000001_1_201 or QLTS01000001_1_240
   KEGG R07396; MetaNetX MNXR95923

3. L-Aspartate:2-oxoglutarate aminotransferase, EC 2.6.1.1, 2.6.1.57, 2.6.1.27
   2-Oxoglutarate + L-Aspartate <=> L-Glutamate + Oxaloacetate  (cytosol)
   Genes: QLTS01000001_1_201 or QLTS01000001_1_240
   KEGG R00355; MetaNetX MNXR96079

4. L-Tryptophan:2-oxoglutarate aminotransferase, EC 2.6.1.1, 2.6.1.57, 2.6.1.27
   2-Oxoglutarate + L-Tryptophan <=> L-Glutamate + Indolepyruvate  (cytosol)
   Genes: QLTS01000001_1_201 or QLTS01000001_1_240
   KEGG R00684; MetaNetX MNXR104947

5. L-Phenylalanine:2-oxoglutarate aminotransferase, EC 2.6.1.1, 2.6.1.57, 2.6.1.27
   2-Oxoglutarate + L-Phenylalanine <=> L-Glutamate + Phenylpyruvate  (cytosol)
   Genes: QLTS01000001_1_201 or QLTS01000001_1_240
   MetaNetX MNXR102631

6. L-Tyrosine:2-oxoglutarate aminotransferase, EC 2.6.1.1, 2.6.1.57, 2.6.1.27
   2-Oxoglutarate + L-Tyrosine <=> L-Glutamate + p-hydroxyphenylpyruvate  (cytosol)
   Genes: QLTS01000001_1_201 or QLTS01000001_1_240
   KEGG R00734; MetaNetX MNXR105000

7. L-Cysteine:2-oxoglutarate aminotransferase, EC 2.6.1.1, 2.6.1.57, 2.6.1.27
   2-Oxoglutarate + L-Cysteine <=> L-Glutamate + Mercaptopyruvate  (cytosol)
   Genes: QLTS01000001_1_201 or QLTS01000001_1_240
   KEGG R00895, R00896; MetaNetX MNXR96990

8. L-Cysteate:2-oxoglutarate aminotransferase, EC 2.6.1.1, 2.6.1.57, 2.6.1.27
   2-Oxoglutarate + L-Cysteate <=> L-Glutamate + 3-Sulfopyruvate  (cytosol)
   Genes: QLTS01000001_1_201 or QLTS01000001_1_240
   KEGG R02433; MetaNetX MNXR95161

9. 3-Sulfino-L-alanine:2-oxoglutarate aminotransferase, EC 2.6.1.1, 2.6.1.57, 2.6.1.27
   2-Oxoglutarate + 3-Sulfinoalanine <=> L-Glutamate + 3-Sulfinopyruvate  (cytosol)
   Genes: QLTS01000001_1_201 or QLTS01000001_1_240
   KEGG R02619; MetaNetX MNXR107620

10. 5-Hydroxy-L-tryptophan:2-oxoglutarate aminotransferase, EC 2.6.1.1, 2.6.1.57, 2.6.1.27
   2-Oxoglutarate + 5-Hydroxy-L-tryptophan <=> L-Glutamate + 5-Hydroxyindolepyruvate  (cytosol)
   Genes: QLTS01000001_1_201 or QLTS01000001_1_240
   MetaNetX MNXR107675

11. L-erythro-4-Hydroxyglutamate:2-oxoglutarate aminotransferase, EC 2.6.1.1, 2.6.1.57, 2.6.1.27
   2-Oxoglutarate + (2S,4R)-2-amino-4-hydroxypentanedioate <=> L-Glutamate + (2R)-2-hydroxy-4-oxopentanedioate  (cytosol)
   Genes: QLTS01000001_1_201 or QLTS01000001_1_240

12. L-arogenate:2-oxoglutarate aminotransferase, EC 2.6.1.1, 2.6.1.57, 2.6.1.27
   Oxaloacetate + Pretyrosine <=> L-Aspartate + Prephenate  (cytosol)
   Genes: QLTS01000001_1_201 or QLTS01000001_1_240
   KEGG R01731; MetaNetX MNXR107146

Genes: QLTS01000001_1_201, QLTS01000001_1_240

Subsystem: 4-hydroxyphenylpyruvate biosynthesis